One subsystem of AGORA2 Bacillus cereus VDM034, a genome-scale metabolic model of Bacillus cereus VDM034, version 2.01: 3 reactions and 2 genes.

- Avermectin B2b aglycone + S-Adenosyl-L-methionine <=> S-Adenosyl-L-homocysteine + Avermectin A2b aglycone + H+ in the cytosol. S-Adenosyl-L-methionine: Avermectin B2b aglycone methyltransferase, encoded by IKO_RS03470 or WP_002186420.1.
- Avermectin B1a aglycone + S-Adenosyl-L-methionine <=> S-Adenosyl-L-homocysteine + Avermectin A1a aglycone + H+ in the cytosol. S-Adenosyl-L-methionine: Avermectin B1a aglycone methyltransferase, encoded by IKO_RS03470 or WP_002186420.1.
- Avermectin B1b aglycone + S-Adenosyl-L-methionine <=> S-Adenosyl-L-homocysteine + Avermectin A1b aglycone + H+ in the cytosol. S-Adenosyl-L-methionine:  Avermectin B1b aglycone methyltransferase, encoded by IKO_RS03470 or WP_002186420.1.

Genes: IKO_RS03470, WP_002186420.1

Subsystem: Biosynthesis of 12-, 14- and 16-membered macrolides